KBase model GCF_000801295.1: Exchange and demand reactions
Organism: endosymbiont of unidentified scaly snail isolate Monju
74 reactions.

Boundary reactions, extracellular space, leaves the system: CO2; Gly-Gln; Succinate; Vitamin B12r; Fumarate; Gly-Tyr; Gly-Phe; Menaquinone 8; ala-L-asp-L; Gly-Cys; Gly-Leu; ala-L-glu-L; L-Aspartate; Nitrate; Salicin; Sorbitol; Dulcose; L-Isoleucine; D-Mannose; Hg2+; gly-glu-L; D-Mannitol; Sucrose; met-L-ala-L; Maltose; Nitrite; 2-Demethylmenaquinol 8; Ala-His; Ursin; Gly-Met; L-Leucine; Cys-Gly; ala-L-Thr-L; Menaquinol 8; 4-Hydroxy-benzylalcohol; Ala-Gln; L-Valine; Cd2+; Cbl; L-alanylglycine; Ala-Leu; gly-pro-L; gly-asn-L; L-Glutamate; GLUM; PPi; gly-asp-L; Pb; N-Acetyl-D-glucosamine; TRHL; Vitamin B12; D-Fructose; 2-Demethylmenaquinone 8.
Boundary reactions, extracellular space, both ways: Fe2+; Co2+; Zn2+; Mg; Cl-; Mn2+; fe3; D-Glucose; NH3; Na+; Phosphate; Ca2+; K+; O2; H+; H2O; Cu2+; Sulfate.
Boundary reactions, cytosol, leaves the system: glycogen(n-1); S-Adenosyl-4-methylthio-2-oxobutanoate; Biomass.